Thiamine metabolism - Shewanella sp. WE21
KEGG pathway shew00730
Organism: Shewanella sp. WE21 (Prokaryotes > Bacteria > other Gammaproteobacteria > Shewanella)
Genes are placed on KEGG's reference pathway by orthology. The organism may not use every step.
Class: Metabolism > Metabolism of cofactors and vitamins

Thiamine biosynthesis, prokaryotes, AIR (+ DXP/tyrosine) => TMP/TPP (module M00127, complete in this genome)
(1) Sulfur-carrier protein => Adenylyl-[sulfur-carrier protein]. Sulfur-carrier protein + ATP <=> Adenylyl-[sulfur-carrier protein] + Diphosphate (R07459, EC 2.7.7.73). Catalysed by sulfur carrier protein ThiS adenylyltransferase: CKQ84_20500.
(2) Adenylyl-[sulfur-carrier protein] => Thiocarboxy-[sulfur-carrier protein]. [Enzyme]-S-sulfanylcysteine + Adenylyl-[sulfur-carrier protein] + Reduced acceptor <=> AMP + Thiocarboxy-[sulfur-carrier protein] + [Enzyme]-cysteine + Acceptor (R07461, EC 2.8.1.4). Catalysed by tRNA uracil 4-sulfurtransferase: CKQ84_00900.
(3) New starting compound: L-Tyrosine => Iminoglycine. L-Tyrosine + S-Adenosyl-L-methionine + Reduced acceptor <=> Iminoglycine + 4-Cresol + 5'-Deoxyadenosine + L-Methionine + Acceptor (R10246, EC 4.1.99.19). Catalysed by 2-iminoacetate synthase: thiH (CKQ84_20485).
(4) 1-Deoxy-D-xylulose 5-phosphate + Iminoglycine + Thiocarboxy-[sulfur-carrier protein] => 2-[(2R,5Z)-2-Carboxy-4-methylthiazol-5(2H)-ylidene]ethyl phosphate. 1-Deoxy-D-xylulose 5-phosphate + Iminoglycine + Thiocarboxy-[sulfur-carrier protein] <=> 2-[(2R,5Z)-2-Carboxy-4-methylthiazol-5(2H)-ylidene]ethyl phosphate + Sulfur-carrier protein + 2 H2O (R10247, EC 2.8.1.10). Catalysed by thiazole synthase: CKQ84_20490.
(5) 2-[(2R,5Z)-2-Carboxy-4-methylthiazol-5(2H)-ylidene]ethyl phosphate => 2-(2-Carboxy-4-methylthiazol-5-yl)ethyl phosphate. Reaction R09977. No gene is listed for this step.
(6) New starting compound: Aminoimidazole ribotide => 4-Amino-2-methyl-5-(phosphooxymethyl)pyrimidine. Aminoimidazole ribotide + S-Adenosyl-L-methionine <=> 4-Amino-2-methyl-5-(phosphooxymethyl)pyrimidine + 5'-Deoxyadenosine + L-Methionine + Formate + CO (R03472, EC 4.1.99.17). Catalysed by phosphomethylpyrimidine synthase: CKQ84_20510.
(7) 4-Amino-2-methyl-5-(phosphooxymethyl)pyrimidine => 4-Amino-5-hydroxymethyl-2-methylpyrimidine diphosphate. ATP + 4-Amino-2-methyl-5-(phosphooxymethyl)pyrimidine <=> ADP + 4-Amino-5-hydroxymethyl-2-methylpyrimidine diphosphate (R04509, EC 2.7.4.7). Catalysed by hydroxymethylpyrimidine kinase / phosphomethylpyrimidine kinase / thiamine-phosphate diphosphorylase: thiE (CKQ84_20505).
(8) 4-Amino-5-hydroxymethyl-2-methylpyrimidine diphosphate + 2-(2-Carboxy-4-methylthiazol-5-yl)ethyl phosphate => Thiamin monophosphate. 4-Amino-5-hydroxymethyl-2-methylpyrimidine diphosphate + 2-(2-Carboxy-4-methylthiazol-5-yl)ethyl phosphate <=> Thiamin monophosphate + Diphosphate + CO2 (R10712, EC 2.5.1.3). Catalysed by hydroxymethylpyrimidine kinase / phosphomethylpyrimidine kinase / thiamine-phosphate diphosphorylase: thiE.
(9) Thiamin monophosphate => Thiamin diphosphate. ATP + Thiamin monophosphate <=> ADP + Thiamin diphosphate (R00617, EC 2.7.4.16). Catalysed by thiamine-monophosphate kinase: CKQ84_14035.

Thiamine salvage pathway, HMP/HET => TMP (module M00899, partly present)
(1) 5-(2-Hydroxyethyl)-4-methylthiazole => 4-Methyl-5-(2-phosphooxyethyl)thiazole. Reaction R04448. No gene is listed for this step.
(2) New starting compound: 4-Amino-5-hydroxymethyl-2-methylpyrimidine => 4-Amino-2-methyl-5-(phosphooxymethyl)pyrimidine. ATP + 4-Amino-5-hydroxymethyl-2-methylpyrimidine <=> ADP + 4-Amino-2-methyl-5-(phosphooxymethyl)pyrimidine (R03471, EC 2.7.1.49). Catalysed by hydroxymethylpyrimidine kinase / phosphomethylpyrimidine kinase / thiamine-phosphate diphosphorylase: thiE.
(3) 4-Amino-2-methyl-5-(phosphooxymethyl)pyrimidine => 4-Amino-5-hydroxymethyl-2-methylpyrimidine diphosphate. Reaction R04509 (thiE), as in step 7 of module M00127.
(4) 4-Amino-5-hydroxymethyl-2-methylpyrimidine diphosphate + 4-Methyl-5-(2-phosphooxyethyl)thiazole => Thiamin monophosphate. 4-Amino-5-hydroxymethyl-2-methylpyrimidine diphosphate + 4-Methyl-5-(2-phosphooxyethyl)thiazole <=> Diphosphate + Thiamin monophosphate (R03223, EC 2.5.1.3). Catalysed by hydroxymethylpyrimidine kinase / phosphomethylpyrimidine kinase / thiamine-phosphate diphosphorylase: thiE.

Further reactions
* Thiamin monophosphate => Thiamine. Thiamin monophosphate + H2O <=> Thiamine + Orthophosphate (R02135, EC 3.1.3.1, 3.1.3.100). Catalysed by alkaline phosphatase: CKQ84_12190; ribosome biogenesis GTPase / thiamine phosphate phosphatase: CKQ84_04590.
* Thiamin diphosphate => Thiamin monophosphate. Thiamin diphosphate + H2O <=> Thiamin monophosphate + Orthophosphate (R00615, EC 3.6.1.-). Catalysed by ribosome biogenesis GTPase / thiamine phosphate phosphatase: CKQ84_04590.
* Thiamin diphosphate => Thiamin triphosphate. Thiamin diphosphate + ADP <=> Thiamin triphosphate + AMP (R11319, EC 2.7.4.3). Catalysed by adenylate kinase: CKQ84_17670.
* D-Glyceraldehyde 3-phosphate + Pyruvate => 1-Deoxy-D-xylulose 5-phosphate. Pyruvate + D-Glyceraldehyde 3-phosphate <=> 1-Deoxy-D-xylulose 5-phosphate + CO2 (R05636, EC 2.2.1.7). Catalysed by 1-deoxy-D-xylulose-5-phosphate synthase: CKQ84_00925.
* [Enzyme]-cysteine + L-Cysteine => [Enzyme]-S-sulfanylcysteine. [Enzyme]-cysteine + L-Cysteine <=> [Enzyme]-S-sulfanylcysteine + L-Alanine (R07460, EC 2.8.1.7). Catalysed by cysteine desulfurase: CKQ84_20820.

Compounds on the reference map, across all species
NAD+; Pyridoxal phosphate; Pyruvate; Glycine; Thiamin diphosphate; L-Tyrosine; L-Cysteine; D-Glyceraldehyde 3-phosphate; Thiamine; Thiamin monophosphate; 4-Amino-5-hydroxymethyl-2-methylpyrimidine; Thiamine acetic acid; Thiamin triphosphate; Aminoimidazole ribotide; 5-(2-Hydroxyethyl)-4-methylthiazole; 4-Methyl-5-(2-phosphooxyethyl)thiazole; 4-Amino-2-methyl-5-(phosphooxymethyl)pyrimidine; 4-Amino-5-hydroxymethyl-2-methylpyrimidine diphosphate; Thiamine aldehyde; 1-Deoxy-D-xylulose 5-phosphate; Iminoglycine; Sulfur-carrier protein; [Enzyme]-cysteine; [Enzyme]-S-sulfanylcysteine; Adenylyl-[sulfur-carrier protein]; Thiocarboxy-[sulfur-carrier protein]; N-Formyl-4-amino-5-aminomethyl-2-methylpyrimidine; 2-[(2R,5Z)-2-Carboxy-4-methylthiazol-5(2H)-ylidene]ethyl phosphate; 2-(2-Carboxy-4-methylthiazol-5-yl)ethyl phosphate; 4-Amino-5-aminomethyl-2-methylpyrimidine; ADP-5-ethyl-4-methylthiazole-2-carboxylate

Modules complete in this genome
* Thiamine biosynthesis, prokaryotes, AIR (+ DXP/tyrosine) => TMP/TPP (M00127)

Related pathways
* Glycolysis / Gluconeogenesis; Purine metabolism; Glycine, serine and threonine metabolism; Cysteine and methionine metabolism; Phenylalanine, tyrosine and tryptophan biosynthesis; Vitamin B6 metabolism
